Organism: Homo sapiens
Category: Metabolic

Summary:
A triglyceride (TG, triacylglycerol, TAG, or triacylglyceride) is an ester derived from glycerol and three fatty acids. Triglycerides are the main constituents of body fat in humans and other animals, as well as vegetable fat. They are also present in the blood to enable the bidirectional transference of adipose fat and blood glucose from the liver, and are a major component of human skin oils. (Wikipedia) De novo biosynthesis of triglycerides is also known as the phosphatidic acid pathway, and it is mainly associated with the liver and adipose tissue. All membrane-localized enzymes are coloured dark green in the image. First, dihydroxyacetone phosphate (or glycerone phosphate) from glycolysis is used by the cytosolic enzyme glycerol-3-phosphate dehydrogenase [NAD(+)] to synthesize sn-glycerol 3-phosphate. Second, the mitochondrial outer membrane enzyme glycerol-3-phosphate acyltransferase esterifies an acyl-group to the sn-1 position of sn-glycerol 3-phosphate to form 1-acyl-sn-glycerol 3-phosphate (lysophosphatidic acid or LPA). The next three steps are localized to the endoplasmic reticulum membrane. The enzyme 1-acyl-sn-glycerol-3-phosphate acyltransferase converts LPA into phosphatidic acid (1,2-diacyl-sn-glycerol 3-phosphate) by esterifying an acyl-group to the sn-2 position of the glycerol backbone. Next, magnesium-dependent phosphatidate phosphatase catalyzes the conversion of phosphatidic acid into diacylglycerol. Last, the enzyme diacylglycerol O-acyltransferase synthesizes triacylglycerol from diacylglycerol and a fatty acyl-CoA.

Reactions and transport:
1. NADH + Dihydroxyacetone phosphate + Hydrogen Ion => NAD + Glycerol 3-phosphate; catalysed by Glycerol-3-phosphate dehydrogenase [NAD(+)], cytoplasmic (GPD1)
2. Isotetracosanoyl-CoA + Glycerol 3-phosphate => Coenzyme A + LPA(i-24:0/0:0); catalysed by Glycerol-3-phosphate acyltransferase 1, mitochondrial (GPAM)
3. LPA(i-24:0/0:0) + Decanoyl-CoA => Coenzyme A + PA(i-24:0/10:0); catalysed by 1-acyl-sn-glycerol-3-phosphate acyltransferase alpha (AGPAT1)
4. Water + PA(i-24:0/10:0) => DG(i-24:0/10:0/0:0) + Phosphate; catalysed by Phosphatidate phosphatase LPIN1 (LPIN1)
5. DG(i-24:0/10:0/0:0) + Docosanoyl-CoA => Coenzyme A + TG(i-24:0/10:0/22:0); catalysed by Diacylglycerol O-acyltransferase 1 (DGAT1)

Linked pathways:
Glycolysis via Dihydroxyacetone phosphate

Proteins:
Glycerol-3-phosphate acyltransferase 1, mitochondrial (GPAM, Q9HCL2); Glycerol-3-phosphate dehydrogenase [NAD(+)], cytoplasmic (GPD1, P21695); 1-acyl-sn-glycerol-3-phosphate acyltransferase alpha (AGPAT1, Q99943); Diacylglycerol O-acyltransferase 1 (DGAT1, O75907); Phosphatidate phosphatase LPIN1 (LPIN1, Q14693)

Metabolites:
Coenzyme A; DG(i-24:0/10:0/0:0); Decanoyl-CoA; Dihydroxyacetone phosphate; Docosanoyl-CoA; Glycerol 3-phosphate; Hydrogen Ion; Isotetracosanoyl-CoA; LPA(i-24:0/0:0); NAD; NADH; PA(i-24:0/10:0); Phosphate; TG(i-24:0/10:0/22:0); Water

References:
PMID 18238778, PMID 21873652, PMID 16214399, PMID 8944226, PMID 24549054, PMID 7772607, PMID 14702039, PMID 17974005

Pathway: De Novo Triacylglycerol Biosynthesis TG(i-24:0/10:0/22:0) (SMP0042461, PW043365)